One subsystem of Haemophilus influenzae Rd KW20 SEED model (ModelSEED/ProjectNotebooks), a genome-scale metabolic model of Haemophilus influenzae Rd KW20: 7 reactions and 10 genes.

reaction | equation | compartment | EC | gene rule | PMID
Shikimate:NADP+ 5-oxidoreductase | NADP + Shikimate ⇌ NADPH + H+ + 3-Dehydroshikimate | cytosol | 1.1.1.25 | peg.576 or peg.625 | -
Phosphoenolpyruvate:D-erythrose-4-phosphate | H2O + Phosphoenolpyruvate + D-Erythrose4-phosphate → Phosphate + H+ + DAHP | cytosol | 2.5.1.54 | peg.1098 or peg.1230 or peg.1474 | -
2-Dehydro-3-deoxy-D-arabino-heptonate 7-phosphate phosphate-lyase | DAHP → Phosphate + H+ + 5-Dehydroquinate | cytosol | 4.2.3.4 | peg.198 | -
3-Dehydroquinate hydro-lyase | 5-Dehydroquinate → H2O + 3-Dehydroshikimate | cytosol | 4.2.1.10 | peg.936 | -
ATP:shikimate 3-phosphotransferase | ATP + Shikimate ⇌ ADP + 3-phosphoshikimate | cytosol | 2.7.1.71 | peg.197 | -
Phosphoenolpyruvate:3-phosphoshikimate | Phosphoenolpyruvate + 3-phosphoshikimate ⇌ Phosphate + H+ + 5-O--1-Carboxyvinyl-3-phosphoshikimate | cytosol | 2.5.1.19 | peg.1509 | -
5-O-(1-Carboxyvinyl)-3-phosphoshikimate phosphate-lyase | 5-O--1-Carboxyvinyl-3-phosphoshikimate → Phosphate + H+ + Chorismate | cytosol | 4.2.3.5 | peg.186 | -

Genes: peg.576, peg.625, peg.1509, peg.198, peg.936, peg.1098, peg.1230, peg.1474, peg.186, peg.197

Subsystem: Common Pathway For Synthesis of Aromatic Compounds (DAHP synthase to chorismate)